Metabolic pathways - Conexibacter woesei (part 4 of 8)
KEGG pathway cwo01100
Organism: Conexibacter woesei (Prokaryotes > Bacteria > Actinomycetota > Conexibacter)
Genes are placed on KEGG's reference pathway by orthology. The organism may not use every step.

## Semi-phosphorylative Entner-Doudoroff pathway, gluconate => glycerate-3P (module M00308, partly present)
(3) 2-Dehydro-3-deoxy-6-phospho-D-gluconate <=> D-Glyceraldehyde 3-phosphate + Pyruvate (R05605, EC 4.1.2.14). Catalysed by 2-dehydro-3-deoxyphosphogluconate aldolase / (4S)-4-hydroxy-2-oxoglutarate aldolase: Cwoe_2941, Cwoe_2976, Cwoe_3830, Cwoe_4677.
(4) D-Glyceraldehyde 3-phosphate <=> 3-Phospho-D-glyceroyl phosphate. Reaction R01061 (Cwoe_4530), as in step 6 of module M00001.
(5) 3-Phospho-D-glyceroyl phosphate <=> 3-Phospho-D-glycerate. Reaction R01512 (Cwoe_4529), as in step 7 of module M00001.

## Molybdenum cofactor biosynthesis, GTP => molybdenum cofactor (module M00880, partly present)
(1) GTP <=> (8S)-3',8-Cyclo-7,8-dihydroguanosine 5'-triphosphate. GTP + S-Adenosyl-L-methionine + Reduced acceptor <=> (8S)-3',8-Cyclo-7,8-dihydroguanosine 5'-triphosphate + 5'-Deoxyadenosine + L-Methionine + Acceptor (R09394, EC 4.1.99.22). Catalysed by GTP 3',8-cyclase: Cwoe_4200.
(2) (8S)-3',8-Cyclo-7,8-dihydroguanosine 5'-triphosphate <=> Precursor Z. (8S)-3',8-Cyclo-7,8-dihydroguanosine 5'-triphosphate + H2O <=> Precursor Z + Diphosphate (R11372, EC 4.6.1.17). Catalysed by cyclic pyranopterin monophosphate synthase: Cwoe_5872.
(3) Precursor Z <=> Molybdopterin. Precursor Z + 2 Thiocarboxy-[sulfur-carrier protein] <=> Molybdopterin + 2 Sulfur-carrier protein (R09395, EC 2.8.1.12). Catalysed by MoaE-MoaD fusion protein: Cwoe_5522.
(4) Molybdopterin <=> Adenylated molybdopterin. Reaction R09726. No gene is listed for this step.
(5) Adenylated molybdopterin <=> Molybdoenzyme molybdenum cofactor. Adenylated molybdopterin + Molybdate <=> Molybdoenzyme molybdenum cofactor + AMP + H2O (R09735, EC 2.10.1.1). Catalysed by molybdopterin molybdotransferase: Cwoe_4686.

## Adenine ribonucleotide degradation, AMP => Urate (module M00958, partly present)
(1) AMP <=> IMP. Reaction R00181. No gene is listed for this step.
(2) IMP <=> Inosine. IMP + H2O <=> Inosine + Orthophosphate (R01126, EC 3.1.3.5). Catalysed by 5'-nucleotidase: Cwoe_0839; 5'/3'-nucleotidase: Cwoe_1369.
(3) From the substrate of step 1: AMP <=> Adenosine. AMP + H2O <=> Adenosine + Orthophosphate (R00183, EC 3.1.3.5). Catalysed by 5'-nucleotidase: Cwoe_0839; 5'/3'-nucleotidase: Cwoe_1369.
(4) Adenosine <=> Inosine. Adenosine + H2O <=> Inosine + Ammonia (R01560, EC 3.5.4.4). Catalysed by adenosine deaminase: Cwoe_0629; purine-nucleoside/S-methyl-5'-thioadenosine phosphorylase / adenosine deaminase: Cwoe_3524.
(5) Inosine <=> Hypoxanthine. Inosine + Orthophosphate <=> Hypoxanthine + alpha-D-Ribose 1-phosphate (R01863, EC 2.4.2.1). Catalysed by purine-nucleoside phosphorylase: Cwoe_1668; purine-nucleoside/S-methyl-5'-thioadenosine phosphorylase / adenosine deaminase: Cwoe_3524.
(6) Hypoxanthine <=> Xanthine. Reaction R01768 or R01769. No gene is listed for this step.
(7) Xanthine <=> Urate. Reaction R02103 or R02107. No gene is listed for this step.

## Phenylalanine biosynthesis, chorismate => phenylpyruvate => phenylalanine (module M00024, partly present)
(1) Chorismate <=> Prephenate (R01715, EC 5.4.99.5). Catalysed by chorismate mutase: Cwoe_3742.
(2) Prephenate <=> Phenylpyruvate. Prephenate <=> Phenylpyruvate + H2O + CO2 (R01373, EC 4.2.1.51). Catalysed by prephenate dehydratase: Cwoe_0008.
(3) Phenylpyruvate <=> L-Phenylalanine. L-Phenylalanine + 2-Oxoglutarate <=> Phenylpyruvate + L-Glutamate (R00694, EC 2.6.1.9). Catalysed by histidinol-phosphate aminotransferase: Cwoe_1386, Cwoe_3739.

## Tyrosine biosynthesis, chorismate => HPP => tyrosine (module M00025, partly present)
(1) Chorismate <=> Prephenate. Reaction R01715 (Cwoe_3742), as in step 1 of module M00024.
(2) Prephenate <=> 3-(4-Hydroxyphenyl)pyruvate. Prephenate + NAD+ <=> 3-(4-Hydroxyphenyl)pyruvate + CO2 + NADH + H+ (R01728, EC 1.3.1.12). Catalysed by prephenate dehydrogenase: Cwoe_3737.
(3) 3-(4-Hydroxyphenyl)pyruvate <=> L-Tyrosine. L-Tyrosine + 2-Oxoglutarate <=> 3-(4-Hydroxyphenyl)pyruvate + L-Glutamate (R00734, EC 2.6.1.9). Catalysed by histidinol-phosphate aminotransferase: Cwoe_1386, Cwoe_3739.

## C10-C20 isoprenoid biosynthesis, bacteria (module M00364, partly present)
(1) Dimethylallyl diphosphate + Isopentenyl diphosphate <=> Geranyl diphosphate. Dimethylallyl diphosphate + Isopentenyl diphosphate <=> Diphosphate + Geranyl diphosphate (R01658, EC 2.5.1.1). Catalysed by geranylgeranyl diphosphate synthase, type II: Cwoe_3075.
(2) Geranyl diphosphate + Isopentenyl diphosphate <=> trans,trans-Farnesyl diphosphate. Geranyl diphosphate + Isopentenyl diphosphate <=> Diphosphate + trans,trans-Farnesyl diphosphate (R02003, EC 2.5.1.10). Catalysed by geranylgeranyl diphosphate synthase, type II: Cwoe_3075.
(3) trans,trans-Farnesyl diphosphate + Isopentenyl diphosphate <=> Geranylgeranyl diphosphate. trans,trans-Farnesyl diphosphate + Isopentenyl diphosphate <=> Diphosphate + Geranylgeranyl diphosphate (R02061, EC 2.5.1.29). Catalysed by geranylgeranyl diphosphate synthase, type II: Cwoe_3075.

## C1-unit interconversion, prokaryotes (module M00140, partly present)
(1) Tetrahydrofolate <=> 5,10-Methylenetetrahydrofolate. Reaction R00945 (Cwoe_4629), as in step 1 of module M00346.
(2) 5,10-Methylenetetrahydrofolate <=> 5,10-Methenyltetrahydrofolate. 5,10-Methylenetetrahydrofolate + NADP+ <=> 5,10-Methenyltetrahydrofolate + NADPH (R01220, EC 1.5.1.5). Catalysed by methylenetetrahydrofolate dehydrogenase (NADP+) / methenyltetrahydrofolate cyclohydrolase: Cwoe_3588.
(3) 5,10-Methenyltetrahydrofolate <=> 10-Formyltetrahydrofolate. 5,10-Methenyltetrahydrofolate + H2O <=> 10-Formyltetrahydrofolate + H+ (R01655, EC 3.5.4.9). Catalysed by methylenetetrahydrofolate dehydrogenase (NADP+) / methenyltetrahydrofolate cyclohydrolase: Cwoe_3588.
(4) 10-Formyltetrahydrofolate <=> Tetrahydrofolate. Reaction R00943. No gene is listed for this step.

## Propanoyl-CoA metabolism, propanoyl-CoA => succinyl-CoA (module M00741, partly present)
(1) Propanoyl-CoA <=> (S)-Methylmalonyl-CoA. ATP + Propanoyl-CoA + HCO3- <=> ADP + Orthophosphate + (S)-Methylmalonyl-CoA (R01859, EC 6.4.1.3). Catalysed by acetyl-CoA/propionyl-CoA/long-chain acyl-CoA carboxylase, biotin carboxylase, biotin carboxyl carrier protein: Cwoe_5538.
(2) (S)-Methylmalonyl-CoA <=> (R)-Methylmalonyl-CoA. (R)-Methylmalonyl-CoA <=> (S)-Methylmalonyl-CoA (R02765, EC 5.1.99.1). Catalysed by methylmalonyl-CoA/ethylmalonyl-CoA epimerase: Cwoe_5865.
(3) (R)-Methylmalonyl-CoA <=> Succinyl-CoA (R00833, EC 5.4.99.2). Catalysed by methylmalonyl-CoA mutase, N-terminal domain: Cwoe_0843, Cwoe_5523; methylmalonyl-CoA mutase, C-terminal domain: Cwoe_4641.

## Isoleucine biosynthesis, pyruvate => 2-oxobutanoate (module M00535, partly present)
(1) Pyruvate <=> (R)-2-Methylmalate. Reaction R07399. No gene is listed for this step.
(2) (R)-2-Methylmalate <=> 2-Methylmaleate. (R)-2-Methylmalate <=> 2-Methylmaleate + H2O (R03896, EC 4.2.1.35). Catalysed by 3-isopropylmalate/(R)-2-methylmalate dehydratase large subunit: Cwoe_3550; 3-isopropylmalate/(R)-2-methylmalate dehydratase small subunit: Cwoe_3549.
(3) 2-Methylmaleate <=> D-erythro-3-Methylmalate. 2-Methylmaleate + H2O <=> D-erythro-3-Methylmalate (R03898, EC 4.2.1.35). Catalysed by 3-isopropylmalate/(R)-2-methylmalate dehydratase large subunit: Cwoe_3550; 3-isopropylmalate/(R)-2-methylmalate dehydratase small subunit: Cwoe_3549.
(4) D-erythro-3-Methylmalate <=> 2-Oxobutanoate. 2-Oxobutanoate + CO2 + NADH + H+ <=> D-erythro-3-Methylmalate + NAD+ (R00994, EC 1.1.1.85). Catalysed by 3-isopropylmalate dehydrogenase: Cwoe_3548.

## Galactose degradation, Leloir pathway, galactose => alpha-D-glucose-1P (module M00632, partly present)
(1) D-Galactose <=> alpha-D-Galactose (R10619, EC 5.1.3.3). Catalysed by aldose 1-epimerase: Cwoe_1267, Cwoe_1483, Cwoe_5648.
(2) alpha-D-Galactose <=> alpha-D-Galactose 1-phosphate. Reaction R01092. No gene is listed for this step.
(3) alpha-D-Galactose 1-phosphate + UDP-glucose <=> UDP-alpha-D-galactose + D-Glucose 1-phosphate. UDP-glucose + alpha-D-Galactose 1-phosphate <=> D-Glucose 1-phosphate + UDP-alpha-D-galactose (R00955, EC 2.7.7.12). Catalysed by UDPglucose--hexose-1-phosphate uridylyltransferase: Cwoe_5885.
(4) UDP-alpha-D-galactose <=> UDP-glucose. UDP-glucose <=> UDP-alpha-D-galactose (R00291, EC 5.1.3.2). Catalysed by UDP-glucose 4-epimerase: Cwoe_1472, Cwoe_1547, Cwoe_1557, Cwoe_5315, Cwoe_5423, Cwoe_5461, Cwoe_5470, Cwoe_5507.

## Thiamine salvage pathway, HMP/HET => TMP (module M00899, partly present)
(1) 5-(2-Hydroxyethyl)-4-methylthiazole <=> 4-Methyl-5-(2-phosphooxyethyl)thiazole. Reaction R04448. No gene is listed for this step.
(2) New starting compound: 4-Amino-5-hydroxymethyl-2-methylpyrimidine <=> 4-Amino-2-methyl-5-(phosphooxymethyl)pyrimidine. ATP + 4-Amino-5-hydroxymethyl-2-methylpyrimidine <=> ADP + 4-Amino-2-methyl-5-(phosphooxymethyl)pyrimidine (R03471, EC 2.7.1.49). Catalysed by hydroxymethylpyrimidine/phosphomethylpyrimidine kinase: Cwoe_3672.
(3) 4-Amino-2-methyl-5-(phosphooxymethyl)pyrimidine <=> 4-Amino-5-hydroxymethyl-2-methylpyrimidine diphosphate. Reaction R04509 (Cwoe_3672), as in step 7 of module M00895.
(4) 4-Amino-5-hydroxymethyl-2-methylpyrimidine diphosphate + 4-Methyl-5-(2-phosphooxyethyl)thiazole <=> Thiamin monophosphate. 4-Amino-5-hydroxymethyl-2-methylpyrimidine diphosphate + 4-Methyl-5-(2-phosphooxyethyl)thiazole <=> Diphosphate + Thiamin monophosphate (R03223, EC 2.5.1.3). Catalysed by thiamine-phosphate pyrophosphorylase: Cwoe_0770.

## GDP-DDmanHep biosynthesis, sedoheptulose-7P => GDP-DDmanHep (module M01028, partly present)
(1) Sedoheptulose 7-phosphate <=> D-glycero-alpha-D-manno-Heptose 7-phosphate (R09769, EC 5.3.1.28). Catalysed by D-sedoheptulose 7-phosphate isomerase: Cwoe_2549, Cwoe_5469.
(2) D-glycero-alpha-D-manno-Heptose 7-phosphate <=> D-glycero-alpha-D-manno-Heptose 1,7-bisphosphate. D-glycero-alpha-D-manno-Heptose 7-phosphate + ATP <=> D-glycero-alpha-D-manno-Heptose 1,7-bisphosphate + ADP (R09770, EC 2.7.1.168). Catalysed by D-glycero-alpha-D-manno-heptose-7-phosphate kinase: Cwoe_5465.
(3) D-glycero-alpha-D-manno-Heptose 1,7-bisphosphate <=> D-glycero-alpha-D-manno-Heptose 1-phosphate. D-glycero-alpha-D-manno-Heptose 1,7-bisphosphate + H2O <=> D-glycero-alpha-D-manno-Heptose 1-phosphate + Orthophosphate (R09771, EC 3.1.3.83). Catalysed by D-glycero-D-manno-heptose 1,7-bisphosphate phosphatase: Cwoe_5471.
(4) D-glycero-alpha-D-manno-Heptose 1-phosphate <=> GDP-D-glycero-alpha-D-manno-heptose. Reaction R09772. No gene is listed for this step.

## Serine biosynthesis, glycerate-3P => serine (module M00020, partly present)
(1) 3-Phospho-D-glycerate <=> 3-Phosphonooxypyruvate. 3-Phospho-D-glycerate + NAD+ <=> 3-Phosphonooxypyruvate + NADH + H+ (R01513, EC 1.1.1.95). Catalysed by D-3-phosphoglycerate dehydrogenase / 2-oxoglutarate reductase: Cwoe_0118, Cwoe_2098, Cwoe_3561, Cwoe_4320.
(2) 3-Phosphonooxypyruvate <=> O-Phospho-L-serine. O-Phospho-L-serine + 2-Oxoglutarate <=> 3-Phosphonooxypyruvate + L-Glutamate (R04173, EC 2.6.1.52). Catalysed by phosphoserine aminotransferase: Cwoe_0325.
(3) O-Phospho-L-serine <=> L-Serine. Reaction R00582. No gene is listed for this step.

## Polyamine biosynthesis, arginine => agmatine => putrescine => spermidine (module M00133, partly present)
(1) L-Arginine <=> Agmatine. L-Arginine <=> Agmatine + CO2 (R00566, EC 4.1.1.19). Catalysed by arginine decarboxylase: Cwoe_2291, Cwoe_2805, Cwoe_4595.
(2) Agmatine <=> Putrescine. Agmatine + H2O <=> Putrescine + Urea (R01157, EC 3.5.3.11). Catalysed by agmatinase: Cwoe_2579.
(3) New starting compound: S-Adenosyl-L-methionine <=> S-Adenosylmethioninamine. Reaction R00178. No gene is listed for this step.
(4) S-Adenosylmethioninamine + Putrescine <=> Spermidine. Reaction R01920. No gene is listed for this step.

## GABA biosynthesis, eukaryotes, putrescine => GABA (module M00135, partly present)
(1) Putrescine <=> N-Acetylputrescine. Reaction R01156. No gene is listed for this step.
(2) N-Acetylputrescine <=> N4-Acetylaminobutanal. N-Acetylputrescine + H2O + Oxygen <=> N4-Acetylaminobutanal + Ammonia + Hydrogen peroxide (R04025, EC 1.4.3.4). Catalysed by monoamine oxidase: Cwoe_3628, Cwoe_4445.
(3) N4-Acetylaminobutanal <=> 4-Acetamidobutanoate. N4-Acetylaminobutanal + NAD+ + H2O <=> 4-Acetamidobutanoate + NADH + H+ (R05050, EC 1.2.1.3). Catalysed by aldehyde dehydrogenase (NAD+): Cwoe_1420.
(4) 4-Acetamidobutanoate <=> 4-Aminobutanoate. Reaction R01987. No gene is listed for this step.

## Acylglycerol degradation (module M00098, partly present)
(1) Triacylglycerol <=> 1,2-Diacyl-sn-glycerol. Triacylglycerol + H2O <=> 1,2-Diacyl-sn-glycerol + Fatty acid (R02250, EC 3.1.1.3). Catalysed by triacylglycerol lipase: Cwoe_0516, Cwoe_3906.
(2) 1,2-Diacyl-sn-glycerol <=> 1-Acylglycerol. 1,2-Diacyl-sn-glycerol + H2O <=> 1-Acylglycerol + Fatty acid (R02687, EC 3.1.1.3). Catalysed by triacylglycerol lipase: Cwoe_0516, Cwoe_3906.
(3) 1-Acylglycerol <=> Glycerol. Reaction R01351. No gene is listed for this step.

## Dissimilatory nitrate reduction, nitrate => ammonia (module M00530, partly present)
(1) Nitrate <=> Nitrite. Nitrite + Acceptor + H2O <=> Nitrate + Reduced acceptor (R00798, EC 1.7.99.-). Catalysed by nitrate reductase / nitrite oxidoreductase, alpha subunit: Cwoe_1491; nitrate reductase / nitrite oxidoreductase, beta subunit: Cwoe_1490; nitrate reductase gamma subunit: Cwoe_1488. Alternatively: Nitrate + Hydroquinone <=> Nitrite + Quinone + H2O (R09497, EC 1.7.5.1). Catalysed by nitrate reductase / nitrite oxidoreductase, alpha subunit: Cwoe_1491; nitrate reductase / nitrite oxidoreductase, beta subunit: Cwoe_1490; nitrate reductase gamma subunit: Cwoe_1488.
(2) Nitrite <=> Ammonia. Reaction R00787 or R05712. No gene is listed for this step.

## Catechol ortho-cleavage, catechol => 3-oxoadipate (module M00568, partly present)
(1) Catechol <=> cis,cis-Muconate. Reaction R00817. No gene is listed for this step.
(2) cis,cis-Muconate <=> (S)-5-Oxo-2,5-dihydrofuran-2-acetate (R06989, EC 5.5.1.1). Catalysed by muconate cycloisomerase: Cwoe_2943.
(3) (S)-5-Oxo-2,5-dihydrofuran-2-acetate <=> 2-Oxo-2,3-dihydrofuran-5-acetate. Reaction R06990. No gene is listed for this step.
(4) 2-Oxo-2,3-dihydrofuran-5-acetate <=> 3-Oxoadipate. 2-Oxo-2,3-dihydrofuran-5-acetate + H2O <=> 3-Oxoadipate (R02991, EC 3.1.1.24). Catalysed by 3-oxoadipate enol-lactonase: Cwoe_3242, Cwoe_5615.

## Guanine ribonucleotide degradation, GMP => Urate (module M00959, partly present)
(1) GMP <=> Guanosine. GMP + H2O <=> Guanosine + Orthophosphate (R01227, EC 3.1.3.5). Catalysed by 5'-nucleotidase: Cwoe_0839; 5'/3'-nucleotidase: Cwoe_1369.
(2) Guanosine <=> Guanine. Guanosine + Orthophosphate <=> Guanine + alpha-D-Ribose 1-phosphate (R02147, EC 2.4.2.1). Catalysed by purine-nucleoside phosphorylase: Cwoe_1668; purine-nucleoside/S-methyl-5'-thioadenosine phosphorylase / adenosine deaminase: Cwoe_3524.
(3) Guanine <=> Xanthine. Reaction R01676. No gene is listed for this step.
(4) Xanthine <=> Urate. Reaction R02103 or R02107. No gene is listed for this step.

## Further reactions
* Acetyl-[acyl-carrier protein] + Malonyl-[acyl-carrier protein] <=> Acetoacetyl-[acp]. Acetyl-[acyl-carrier protein] + Malonyl-[acyl-carrier protein] <=> Acetoacetyl-[acp] + CO2 + Acyl-carrier protein (R04355, EC 2.3.1.179). Catalysed by 3-oxoacyl-[acyl-carrier-protein] synthase II: Cwoe_4158.
* Acetoacetyl-[acp] <=> (3R)-3-Hydroxybutanoyl-[acyl-carrier protein]. (3R)-3-Hydroxybutanoyl-[acyl-carrier protein] + NADP+ <=> Acetoacetyl-[acp] + NADPH + H+ (R04533, EC 1.1.1.100). Catalysed by 3-oxoacyl-[acyl-carrier protein] reductase: Cwoe_0110, Cwoe_0120, Cwoe_0196, Cwoe_0372, Cwoe_0409, Cwoe_1585, Cwoe_1940, Cwoe_1942, Cwoe_1947, Cwoe_2045, Cwoe_2353, Cwoe_3311, Cwoe_3977, Cwoe_4011, Cwoe_4160, Cwoe_4387.
* Butyryl-[acp] + Malonyl-[acyl-carrier protein] <=> 3-Oxohexanoyl-[acp]. Butyryl-[acp] + Malonyl-[acyl-carrier protein] <=> 3-Oxohexanoyl-[acp] + CO2 + Acyl-carrier protein (R04952, EC 2.3.1.179). Catalysed by 3-oxoacyl-[acyl-carrier-protein] synthase II: Cwoe_4158.
* 3-Oxohexanoyl-[acp] <=> (3R)-3-Hydroxyhexanoyl-[acyl-carrier protein]. (3R)-3-Hydroxyhexanoyl-[acyl-carrier protein] + NADP+ <=> 3-Oxohexanoyl-[acp] + NADPH + H+ (R04953, EC 1.1.1.100). Catalysed by 3-oxoacyl-[acyl-carrier protein] reductase: Cwoe_0110, Cwoe_0120, Cwoe_0196, Cwoe_0372, Cwoe_0409, Cwoe_1585, Cwoe_1940, Cwoe_1942, Cwoe_1947, Cwoe_2045, Cwoe_2353, Cwoe_3311, Cwoe_3977, Cwoe_4011, Cwoe_4160, Cwoe_4387.
* Hexanoyl-[acp] + Malonyl-[acyl-carrier protein] <=> 3-Oxooctanoyl-[acp]. Hexanoyl-[acp] + Malonyl-[acyl-carrier protein] <=> 3-Oxooctanoyl-[acp] + CO2 + Acyl-carrier protein (R04957, EC 2.3.1.179). Catalysed by 3-oxoacyl-[acyl-carrier-protein] synthase II: Cwoe_4158.
* 3-Oxooctanoyl-[acp] <=> (3R)-3-Hydroxyoctanoyl-[acyl-carrier protein]. (3R)-3-Hydroxyoctanoyl-[acyl-carrier protein] + NADP+ <=> 3-Oxooctanoyl-[acp] + NADPH + H+ (R04536, EC 1.1.1.100). Catalysed by 3-oxoacyl-[acyl-carrier protein] reductase: Cwoe_0110, Cwoe_0120, Cwoe_0196, Cwoe_0372, Cwoe_0409, Cwoe_1585, Cwoe_1940, Cwoe_1942, Cwoe_1947, Cwoe_2045, Cwoe_2353, Cwoe_3311, Cwoe_3977, Cwoe_4011, Cwoe_4160, Cwoe_4387.
* Octanoyl-[acp] + Malonyl-[acyl-carrier protein] <=> 3-Oxodecanoyl-[acp]. Octanoyl-[acp] + Malonyl-[acyl-carrier protein] <=> 3-Oxodecanoyl-[acp] + CO2 + Acyl-carrier protein (R04960, EC 2.3.1.179). Catalysed by 3-oxoacyl-[acyl-carrier-protein] synthase II: Cwoe_4158.
* 3-Oxodecanoyl-[acp] <=> (3R)-3-Hydroxydecanoyl-[acyl-carrier protein]. (3R)-3-Hydroxydecanoyl-[acyl-carrier protein] + NADP+ <=> 3-Oxodecanoyl-[acp] + NADPH (R04534, EC 1.1.1.100). Catalysed by 3-oxoacyl-[acyl-carrier protein] reductase: Cwoe_0110, Cwoe_0120, Cwoe_0196, Cwoe_0372, Cwoe_0409, Cwoe_1585, Cwoe_1940, Cwoe_1942, Cwoe_1947, Cwoe_2045, Cwoe_2353, Cwoe_3311, Cwoe_3977, Cwoe_4011, Cwoe_4160, Cwoe_4387.
* Decanoyl-[acp] + Malonyl-[acyl-carrier protein] <=> 3-Oxododecanoyl-[acp]. Decanoyl-[acp] + Malonyl-[acyl-carrier protein] <=> 3-Oxododecanoyl-[acp] + CO2 + Acyl-carrier protein (R04963, EC 2.3.1.179). Catalysed by 3-oxoacyl-[acyl-carrier-protein] synthase II: Cwoe_4158.
* 3-Oxododecanoyl-[acp] <=> (3R)-3-Hydroxydodecanoyl-[acyl-carrier protein]. (3R)-3-Hydroxydodecanoyl-[acyl-carrier protein] + NADP+ <=> 3-Oxododecanoyl-[acp] + NADPH + H+ (R04964, EC 1.1.1.100). Catalysed by 3-oxoacyl-[acyl-carrier protein] reductase: Cwoe_0110, Cwoe_0120, Cwoe_0196, Cwoe_0372, Cwoe_0409, Cwoe_1585, Cwoe_1940, Cwoe_1942, Cwoe_1947, Cwoe_2045, Cwoe_2353, Cwoe_3311, Cwoe_3977, Cwoe_4011, Cwoe_4160, Cwoe_4387.
* Dodecanoyl-[acyl-carrier protein] + Malonyl-[acyl-carrier protein] <=> 3-Oxotetradecanoyl-[acp]. Dodecanoyl-[acyl-carrier protein] + Malonyl-[acyl-carrier protein] <=> 3-Oxotetradecanoyl-[acp] + CO2 + Acyl-carrier protein (R04726, EC 2.3.1.179). Catalysed by 3-oxoacyl-[acyl-carrier-protein] synthase II: Cwoe_4158.
* 3-Oxotetradecanoyl-[acp] <=> (3R)-3-Hydroxytetradecanoyl-[acyl-carrier protein]. (3R)-3-Hydroxytetradecanoyl-[acyl-carrier protein] + NADP+ <=> 3-Oxotetradecanoyl-[acp] + NADPH + H+ (R04566, EC 1.1.1.100). Catalysed by 3-oxoacyl-[acyl-carrier protein] reductase: Cwoe_0110, Cwoe_0120, Cwoe_0196, Cwoe_0372, Cwoe_0409, Cwoe_1585, Cwoe_1940, Cwoe_1942, Cwoe_1947, Cwoe_2045, Cwoe_2353, Cwoe_3311, Cwoe_3977, Cwoe_4011, Cwoe_4160, Cwoe_4387.
* Tetradecanoyl-[acp] + Malonyl-[acyl-carrier protein] <=> 3-Oxohexadecanoyl-[acp]. Tetradecanoyl-[acp] + Malonyl-[acyl-carrier protein] <=> 3-Oxohexadecanoyl-[acp] + CO2 + Acyl-carrier protein (R04968, EC 2.3.1.179). Catalysed by 3-oxoacyl-[acyl-carrier-protein] synthase II: Cwoe_4158.
* 3-Oxohexadecanoyl-[acp] <=> (3R)-3-Hydroxypalmitoyl-[acyl-carrier protein]. (3R)-3-Hydroxypalmitoyl-[acyl-carrier protein] + NADP+ <=> 3-Oxohexadecanoyl-[acp] + NADPH + H+ (R04543, EC 1.1.1.100). Catalysed by 3-oxoacyl-[acyl-carrier protein] reductase: Cwoe_0110, Cwoe_0120, Cwoe_0196, Cwoe_0372, Cwoe_0409, Cwoe_1585, Cwoe_1940, Cwoe_1942, Cwoe_1947, Cwoe_2045, Cwoe_2353, Cwoe_3311, Cwoe_3977, Cwoe_4011, Cwoe_4160, Cwoe_4387.
* (25R)-3alpha,7alpha,12alpha-Trihydroxy-5beta-cholestan-26-oyl-CoA <=> (25S)-3alpha,7alpha,12alpha-Trihydroxy-5beta-cholestan-26-oyl-CoA (R08734, EC 5.1.99.4). Catalysed by alpha-methylacyl-CoA racemase: Cwoe_1595.
* (25R)-3alpha,7alpha-Dihydroxy-5beta-cholestanoyl-CoA <=> (25S)-3alpha,7alpha-Dihydroxy-5beta-cholestanoyl-CoA (R08739, EC 5.1.99.4). Catalysed by alpha-methylacyl-CoA racemase: Cwoe_1595.
* Acetyl-CoA <=> Malonyl-CoA. ATP + Acetyl-CoA + HCO3- <=> ADP + Orthophosphate + Malonyl-CoA (R00742, EC 6.4.1.2). Catalysed by acetyl-CoA carboxylase biotin carboxyl carrier protein: Cwoe_1576; acetyl-CoA/propionyl-CoA/long-chain acyl-CoA carboxylase, biotin carboxylase, biotin carboxyl carrier protein: Cwoe_5538.
* 3-Hydroxypropionyl-CoA <=> Propenoyl-CoA. 3-Hydroxypropionyl-CoA <=> Propenoyl-CoA + H2O (R03045, EC 4.2.1.17). Catalysed by 3-hydroxyacyl-CoA dehydrogenase / enoyl-CoA hydratase / 3-hydroxybutyryl-CoA epimerase: Cwoe_1505.
* Propanoyl-CoA <=> L-erythro-3-Methylmalyl-CoA. Propanoyl-CoA + Glyoxylate <=> L-erythro-3-Methylmalyl-CoA (R00934, EC 4.1.3.24). Catalysed by malyl-CoA/(S)-citramalyl-CoA lyase: Cwoe_4213.
* 2-Methylfumaryl-CoA <=> 3-Methylfumaryl-CoA (R09283, EC 5.4.1.3). Catalysed by 2-methylfumaryl-CoA isomerase: Cwoe_4298.
* (3S)-Citramalyl-CoA <=> Acetyl-CoA + Pyruvate (R00237, EC 4.1.3.25). Catalysed by malyl-CoA/(S)-citramalyl-CoA lyase: Cwoe_4213; (S)-citramalyl-CoA lyase: Cwoe_2184.
* 7,9,12-Octaketide intermediate 3 <=> Octaketide bicyclic intermediate. 7,9,12-Octaketide intermediate 3 <=> Octaketide bicyclic intermediate + H2O (R09305, EC 4.-.-.-). Catalysed by cyclase: Cwoe_1125, Cwoe_2612.
* Long-chain trans-2-enoyl-[acyl-carrier protein] => Long-chain acyl-[acyl-carrier protein]. Long-chain acyl-[acyl-carrier protein] + NAD+ <=> Long-chain trans-2-enoyl-[acyl-carrier protein] + NADH + H+ (R13261, EC 1.3.1.118). Catalysed by meromycolic acid enoyl-[acyl-carrier protein] reductase: Cwoe_4156.
* Very-long-chain trans-2-enoyl-[acyl-carrier protein] => Very-long-chain acyl-[acyl-carrier protein]. Very-long-chain acyl-[acyl-carrier protein] + NAD+ <=> Very-long-chain trans-2-enoyl-[acyl-carrier protein] + NADH + H+ (R13265, EC 1.3.1.118). Catalysed by meromycolic acid enoyl-[acyl-carrier protein] reductase: Cwoe_4156.
* Ultra-long-chain mono-unsaturated trans-2-enoyl-[acyl-carrier protein] <=> Ultra-long-chain mono-unsaturated acyl-[acyl-carrier protein]. Ultra-long-chain mono-unsaturated acyl-[acyl-carrier protein] + NAD+ <=> Ultra-long-chain mono-unsaturated trans-2-enoyl-[acyl-carrier protein] + NADH + H+ (R13269, EC 1.3.1.118). Catalysed by meromycolic acid enoyl-[acyl-carrier protein] reductase: Cwoe_4156.
* Ultra-long-chain di-unsaturated trans-2-enoyl-[acyl-carrier protein] <=> Ultra-long-chain di-unsaturated acyl-[acyl-carrier protein]. Ultra-long-chain di-unsaturated acyl-[acyl-carrier protein] + NAD+ <=> Ultra-long-chain di-unsaturated trans-2-enoyl-[acyl-carrier protein] + NADH + H+ (R13273, EC 1.3.1.118). Catalysed by meromycolic acid enoyl-[acyl-carrier protein] reductase: Cwoe_4156.
* Catechol <=> 2-Hydroxymuconate semialdehyde. Catechol + Oxygen <=> 2-Hydroxymuconate semialdehyde (R00816, EC 1.13.11.2). Catalysed by catechol 2,3-dioxygenase: Cwoe_4849.
* 4-Methylcatechol <=> 2-Hydroxy-5-methyl-cis,cis-muconic semialdehyde. 4-Methylcatechol + Oxygen <=> 2-Hydroxy-5-methyl-cis,cis-muconic semialdehyde (R05295, EC 1.13.11.2). Catalysed by catechol 2,3-dioxygenase: Cwoe_4849.
* 2-Hydroxy-cis-hex-2,4-dienoate <=> 4-Hydroxy-2-oxohexanoic acid. 2-Hydroxy-cis-hex-2,4-dienoate + H2O <=> 4-Hydroxy-2-oxohexanoic acid (R05864, EC 4.2.1.132). Catalysed by 2-oxopent-4-enoate/cis-2-oxohex-4-enoate hydratase: Cwoe_3997.
* Propanal <=> Propanoyl-CoA. Propanal + NAD+ + CoA <=> Propanoyl-CoA + NADH + H+ (R09097, EC 1.2.1.87). Catalysed by acetaldehyde/propanal dehydrogenase: Cwoe_4834.
* 3-Oxo-OPC8-CoA <=> OPC6-CoA. OPC6-CoA + Acetyl-CoA <=> CoA + 3-Oxo-OPC8-CoA (R07891, EC 2.3.1.16). Catalysed by acetyl-CoA acyltransferase: Cwoe_2064.
* 3-Oxo-OPC6-CoA <=> OPC4-CoA. OPC4-CoA + Acetyl-CoA <=> CoA + 3-Oxo-OPC6-CoA (R07895, EC 2.3.1.16). Catalysed by acetyl-CoA acyltransferase: Cwoe_2064.
* 3-Oxo-OPC4-CoA <=> (+)-7-Isojasmonic acid CoA. (+)-7-Isojasmonic acid CoA + Acetyl-CoA <=> CoA + 3-Oxo-OPC4-CoA (R07899, EC 2.3.1.16). Catalysed by acetyl-CoA acyltransferase: Cwoe_2064.
* Crotonoyl-CoA <=> (2S)-Ethylmalonyl-CoA. (2S)-Ethylmalonyl-CoA + NADP+ <=> Crotonoyl-CoA + CO2 + NADPH + H+ (R09291, EC 1.3.1.85). Catalysed by crotonyl-CoA carboxylase/reductase: Cwoe_4182.
* (2S)-Ethylmalonyl-CoA <=> (2R)-Ethylmalonyl-CoA (R09979, EC 5.1.99.1). Catalysed by methylmalonyl-CoA/ethylmalonyl-CoA epimerase: Cwoe_5865.
* (2R)-Ethylmalonyl-CoA <=> (2S)-Methylsuccinyl-CoA (R09292, EC 5.4.99.63). Catalysed by ethylmalonyl-CoA mutase: Cwoe_4193.
* 2-Oxoglutarate <=> L-Glutamate. L-Glutamate + NADP+ + H2O <=> 2-Oxoglutarate + Ammonia + NADPH + H+ (R00248, EC 1.4.1.13, 1.4.1.3). Catalysed by glutamate dehydrogenase (NAD(P)+): Cwoe_0703, Cwoe_4091; glutamate synthase (NADPH) large chain: Cwoe_1817; glutamate synthase (NADPH) small chain: Cwoe_1818.
* D-Erythrose 4-phosphate + Glycerone phosphate <=> Sedoheptulose 1,7-bisphosphate. Sedoheptulose 1,7-bisphosphate <=> Glycerone phosphate + D-Erythrose 4-phosphate (R01829, EC 4.1.2.13). Catalysed by fructose-bisphosphate aldolase, class I: Cwoe_0362.
* 7,8-Dihydroneopterin 3'-triphosphate <=> 7,8-Dihydroneopterin. 7,8-Dihydroneopterin 3'-triphosphate + 3 H2O <=> 7,8-Dihydroneopterin + 3 Orthophosphate (R04620, EC 3.1.3.1). Catalysed by alkaline phosphatase: Cwoe_1075, Cwoe_5695.
* 7,8-Dihydroneopterin <=> 6-(Hydroxymethyl)-7,8-dihydropterin. 7,8-Dihydroneopterin <=> Glycolaldehyde + 6-(Hydroxymethyl)-7,8-dihydropterin (R03504, EC 4.1.2.25). Catalysed by 7,8-dihydroneopterin aldolase/epimerase/oxygenase: Cwoe_1675.
* 6-(Hydroxymethyl)-7,8-dihydropterin <=> 6-Hydroxymethyl-7,8-dihydropterin diphosphate. ATP + 6-(Hydroxymethyl)-7,8-dihydropterin <=> AMP + 6-Hydroxymethyl-7,8-dihydropterin diphosphate (R03503, EC 2.7.6.3). Catalysed by 2-amino-4-hydroxy-6-hydroxymethyldihydropteridine diphosphokinase: Cwoe_1676, Cwoe_2025.
* 6-(Hydroxymethyl)-7,8-dihydropterin <=> Dihydropteroate. 6-(Hydroxymethyl)-7,8-dihydropterin + 4-Aminobenzoate <=> Dihydropteroate + H2O (R03066, EC 2.5.1.15). Catalysed by dihydropteroate synthase: Cwoe_1674, Cwoe_3796.
* 6-Hydroxymethyl-7,8-dihydropterin diphosphate <=> Dihydropteroate. 6-Hydroxymethyl-7,8-dihydropterin diphosphate + 4-Aminobenzoate <=> Diphosphate + Dihydropteroate (R03067, EC 2.5.1.15). Catalysed by dihydropteroate synthase: Cwoe_1674, Cwoe_3796.
* Dihydropteroate <=> Dihydrofolate. ATP + Dihydropteroate + L-Glutamate <=> ADP + Orthophosphate + Dihydrofolate (R02237, EC 6.3.2.12, 6.3.2.17). Catalysed by dihydrofolate synthase / folylpolyglutamate synthase: Cwoe_2653.
* 5'-Methylthioadenosine <=> S-Methyl-5-thio-D-ribose 1-phosphate. 5'-Methylthioadenosine + Orthophosphate <=> Adenine + S-Methyl-5-thio-D-ribose 1-phosphate (R01402, EC 2.4.2.28). Catalysed by 5'-methylthioadenosine phosphorylase: Cwoe_4332; purine-nucleoside/S-methyl-5'-thioadenosine phosphorylase / adenosine deaminase: Cwoe_3524.
* 5-Oxopentanoate <=> Glutarate. 5-Oxopentanoate + NAD+ + H2O <=> Glutarate + NADH + H+ (R02401, EC 1.2.1.20). Catalysed by succinate-semialdehyde dehydrogenase / glutarate-semialdehyde dehydrogenase: Cwoe_2927.
* (S)-2-Hydroxyglutarate <=> 2-Oxoglutarate. (S)-2-Hydroxyglutarate + Quinone <=> 2-Oxoglutarate + Hydroquinone (R12217, EC 1.1.5.13). Catalysed by (S)-2-hydroxyglutarate dehydrogenase: Cwoe_2624.
* Glutaryl-CoA <=> Crotonoyl-CoA. Glutaryl-CoA + Electron-transferring flavoprotein <=> Crotonoyl-CoA + Reduced electron-transferring flavoprotein + CO2 (R02488, EC 1.3.8.6). Catalysed by glutaryl-CoA dehydrogenase: Cwoe_0987.
* L-2-Aminoadipate <=> 2-Oxoadipate. L-2-Aminoadipate + 2-Oxoglutarate <=> 2-Oxoadipate + L-Glutamate (R01939, EC 2.6.1.39). Catalysed by 2-aminoadipate transaminase: Cwoe_5545, Cwoe_5940.
* N6-(L-1,3-Dicarboxypropyl)-L-lysine <=> L-Lysine. N6-(L-1,3-Dicarboxypropyl)-L-lysine + NAD+ + H2O <=> L-Lysine + 2-Oxoglutarate + NADH + H+ (R00715, EC 1.5.1.7). Catalysed by saccharopine dehydrogenase (NAD+, L-lysine forming): Cwoe_3295.
* L-Glutamate <=> L-Glutamyl-tRNA(Glu). tRNA(Glu) + L-Glutamate + ATP <=> L-Glutamyl-tRNA(Glu) + Diphosphate + AMP (R05578, EC 6.1.1.17). Catalysed by glutamyl-tRNA synthetase: Cwoe_3604, Cwoe_4726.
* 2-Phosphoglycolate <=> Glycolate. 2-Phosphoglycolate + H2O <=> Glycolate + Orthophosphate (R01334, EC 3.1.3.18). Catalysed by phosphoglycolate phosphatase: Cwoe_0627, Cwoe_1000.
* Glycolate + Oxygen <=> Glyoxylate + Hydrogen peroxide (R00475, EC 1.1.3.15). Catalysed by glycolate dehydrogenase FAD-linked subunit: Cwoe_3056.
* Glyoxylate + L-Glutamate <=> 2-Oxoglutarate + Glycine. Glycine + 2-Oxoglutarate <=> Glyoxylate + L-Glutamate (R00372, EC 2.6.1.-). Catalysed by 2-aminoadipate transaminase: Cwoe_5545, Cwoe_5940.
* Glyoxylate <=> Glycine. L-Alanine + Glyoxylate <=> Pyruvate + Glycine (R00369, EC 2.6.1.-). Catalysed by 2-aminoadipate transaminase: Cwoe_5545, Cwoe_5940.
* Malonyl-[acp] methyl ester <=> 3-Ketoglutaryl-[acp] methyl ester. Malonyl-[acp] methyl ester + Malonyl-[acyl-carrier protein] <=> 3-Ketoglutaryl-[acp] methyl ester + CO2 + Acyl-carrier protein (R10115, EC 2.3.1.179). Catalysed by 3-oxoacyl-[acyl-carrier-protein] synthase II: Cwoe_4158.
* 3-Ketoglutaryl-[acp] methyl ester <=> 3-Hydroxyglutaryl-[acp] methyl ester. 3-Ketoglutaryl-[acp] methyl ester + NADPH + H+ <=> 3-Hydroxyglutaryl-[acp] methyl ester + NADP+ (R10116, EC 1.1.1.100). Catalysed by 3-oxoacyl-[acyl-carrier protein] reductase: Cwoe_0110, Cwoe_0120, Cwoe_0196, Cwoe_0372, Cwoe_0409, Cwoe_1585, Cwoe_1940, Cwoe_1942, Cwoe_1947, Cwoe_2045, Cwoe_2353, Cwoe_3311, Cwoe_3977, Cwoe_4011, Cwoe_4160, Cwoe_4387.
